# Cardiolipin Biosynthesis CL(i-15:0/16:0/i-18:0/i-21:0) (PW321706)

Organism: Mus musculus
Category: Metabolic
Propagated by homology from PW237844

## Summary
Cardiolipin (CL) is an important component of the inner mitochondrial membrane where it constitutes about 20% of the total lipid composition. It is essential for the optimal function of numerous enzymes that are involved in mitochondrial energy metabolism (Wikipedia). Cardiolipin biosynthesis occurs mainly in the mitochondria, but there also exists an alternative synthesis route for CDP-diacylglycerol that takes place in the endoplasmic reticulum. This second route may supplement this pathway. All membrane-localized enzymes are coloured dark green in the image. First, dihydroxyacetone phosphate (or glycerone phosphate) from glycolysis is used by the cytosolic enzyme glycerol-3-phosphate dehydrogenase [NAD(+)] to synthesize sn-glycerol 3-phosphate. Second, the mitochondrial outer membrane enzyme glycerol-3-phosphate acyltransferase esterifies an acyl-group to the sn-1 position of sn-glycerol 3-phosphate to form 1-acyl-sn-glycerol 3-phosphate (lysophosphatidic acid or LPA). Third, the enzyme 1-acyl-sn-glycerol-3-phosphate acyltransferase converts LPA into phosphatidic acid (PA or 1,2-diacyl-sn-glycerol 3-phosphate) by esterifying an acyl-group to the sn-2 position of the glycerol backbone. PA is then transferred to the inner mitochondrial membrane to continue cardiolipin synthesis. Fourth, magnesium-dependent phosphatidate cytidylyltransferase catalyzes the conversion of PA into CDP-diacylglycerol. Fifth, CDP-diacylglycerol--glycerol-3-phosphate 3-phosphatidyltransferase synthesizes phosphatidylglycerophosphate (PGP). Sixth, phosphatidylglycerophosphatase and protein-tyrosine phosphatase dephosphorylates PGP to form phosphatidylglycerol (PG). Last, cardiolipin synthase catalyzes the synthesis of cardiolipin by transferring a phosphatidyl group from a second CDP-diacylglycerol to PG. It requires a divalent metal cation cofactor.

## Proteins
Glycerol-3-phosphate dehydrogenase [NAD(+)], cytoplasmic (Gpd1, P13707); Glycerol-3-phosphate dehydrogenase [NAD(+)], cytoplasmic (Gpd1, Q5DTS5); 1-Acyl-sn-glycerol-3-phosphate acyltransferase epsilon (Agpat5, Q9D1E8); 1-acyl-sn-glycerol-3-phosphate acyltransferase epsilon (Agpat5, Q8CGN6); Phosphatidate cytidylyltransferase 2 (Cds2, Q99L43); Phosphatidate cytidylyltransferase 2 (Cds2, Q6NSU1); CDP-diacylglycerol--glycerol-3-phosphate 3-phosphatidyltransferase, mitochondrial (Pgs1, Q8BHF7); CDP-diacylglycerol--glycerol-3-phosphate 3-phosphatidyltransferase, mitochondrial (Pgs1, Q8R4R7); Phosphatidylglycerophosphatase and protein-tyrosine phosphatase 1 (Ptpmt1, Q66GT5); Phosphatidylglycerophosphatase and protein-tyrosine phosphatase 1 (Ptpmt1, Q9D622); Glycerol-3-phosphate acyltransferase; Cardiolipin synthase

## Genes in the diagram
Gpam, Crls1

## Metabolites
CDP-DG(i-18:0/i-21:0); Coenzyme A; Cytidine monophosphate; Cytidine triphosphate; Dihydroxyacetone phosphate; Glycerol 3-phosphate; Hydrogen Ion; Isopentadecanoyl-CoA; LysoPA(i-15:0/0:0); NAD; NADH; PA(i-15:0/16:0); PG(16:0/16:0); Phosphate; Pyrophosphate; Water

## Reactions among these elements
1. Dihydroxyacetone phosphate + NADH => Glycerol 3-phosphate + NAD; catalysed by Glycerol-3-phosphate dehydrogenase [NAD(+)], cytoplasmic (Gpd1)
2. Isopentadecanoyl-CoA + Glycerol 3-phosphate => Coenzyme A + LysoPA(i-15:0/0:0); catalysed by Glycerol-3-phosphate acyltransferase